SRR9275128.asm1 (Gibbons-Lab/2021_microbiome_course_data): Anaplerotic Reactions
Organism: an organism or community that the file does not name
4 reactions and 4 genes.
The model file names no subsystems; reactions are grouped by the subsystem or pathway that their identifiers have in BiGG, VMH, KEGG or MetaCyc, so a group may be only a fragment of its pathway.

1. Malic enzyme (NAD) (ME1), EC 1.1.1.38, 1.1.1.39
   L-Malate + NAD+ -> CO2 + NADH + Pyruvate  (cytosol)
   Genes: k141_131_173

2. Malic enzyme (NADP) (ME2), EC 1.1.1.40
   L-Malate + NADP+ -> CO2 + NADPH + Pyruvate  (cytosol)
   Genes: k141_131_173

3. Inorganic diphosphatase (PPA), EC 3.6.1.1
   H2O + Diphosphate -> H+ + 2 Phosphate  (cytosol)
   Genes: k141_144_107 or k141_146_294

4. Phosphoenolpyruvate carboxykinase (PPCK), EC 4.1.1.49
   ATP + Oxaloacetate -> ADP + CO2 + Phosphoenolpyruvate  (cytosol)
   Genes: k141_42_23

Genes: k141_131_173, k141_144_107, k141_146_294, k141_42_23